KBase model GCF_000215745.1: Biotin metabolism
Organism: Klebsiella aerogenes KCTC 2190
4 reactions and 6 genes.
The model file names no subsystems; reactions are grouped by the subsystem or pathway that their identifiers have in BiGG, VMH, KEGG or MetaCyc, so a group may be only a fragment of its pathway.

1. Biotin sulfoxide reductase (rxn08179_c0)
   NADPH + H+ + d-biotin d-sulfoxide ⇌ H2O + NADP + BIOT  (cytosol)
   Genes: EAE_06030

2. 6-Carboxyhexanoyl-CoA:L-alanine C-carboxyhexanoyltransferase (decarboxylating) (rxn02297_c0), EC 2.3.1.47
   L-Alanine + H+ + Pimeloyl-CoA → CoA + CO2 + 8-Amino-7-oxononanoate  (cytosol)
   Genes: EAE_14450
   KEGG R03210

3. S-Adenosyl-L-methionine:8-amino-7-oxononanoate aminotransferase (rxn02312_c0), EC 2.6.1.62
   S-Adenosyl-L-methionine + 8-Amino-7-oxononanoate ⇌ 7-8-Diaminononanoate + S-Adenosyl-4-methylthio-2-oxobutanoate  (cytosol)
   Genes: EAE_03390 and EAE_14440
   KEGG R03231

4. 7,8-Diaminononanoate:carbon-dioxide cyclo-ligase (rxn02277_c0), EC 6.3.3.3
   ATP + CO2 + 7-8-Diaminononanoate → ADP + Phosphate + 3 H+ + Dethiobiotin  (cytosol)
   Genes: EAE_18360 and EAE_14460
   KEGG R03182

Genes: EAE_03390, EAE_14440, EAE_18360, EAE_14460, EAE_06030, EAE_14450